1003201.3 (emmamglass/ProbioticsAndWomensHealth): Cyanoamino acid metabolism
Organism: Rickettsia typhi str. TH1527
3 reactions and 1 gene.
The model file names no subsystems; reactions are grouped by the subsystem or pathway that their identifiers have in BiGG, VMH, KEGG or MetaCyc, so a group may be only a fragment of its pathway.
Identifiers like rty:RT0701 are KEGG genes, often of other species, which seem to stand in for this genome's matching genes.

reaction | equation | compartment | EC | gene rule | PMID
(R)-Prunasin beta-D-glucohydrolase | H2O + (R)-Prunasin ⇌ Mandelonitrile + ALPHA-D-GLUCOSE | cytosol | 3.2.1.118 | rty:RT0701 | -
amygdalin beta-glucosidase | (R)-Prunasin + ALPHA-D-GLUCOSE ⇌ (R)-Amygdalin + H2O | cytosol | 3.2.1.117 | rty:RT0701 | -
rxn40387_c | UDP-glucose + (R)-Prunasin ⇌ UDP + (R)-Amygdalin | cytosol | - | - | -